Generated by homology with MetaCyc database (JunGeng/Microbiota-D3): CDP-diacylglycerol biosynthesis I
Organism: Clostridiales bacterium
3 reactions and 3 genes.

reaction | equation | compartment | EC | gene rule | PMID
lysophosphatidate acyltransferase;acyl-CoA:1-acyl-sn-glycerol-3-phosphate 2-O-acyltransferase;1-acyl-sn-glycerol-3-phosphate acyltransferase gamma;1-acyl-sn-glycerol-3-phosphate acyltransferase epsilon;1-acyl-sn-glycerol-3-phosphate acyl transferase;1-acyl-sn-glycerol-3-phosphate acyltransferase delta;1-acyl-sn-glycerol-3-phosphate acyltransferase beta;1-acyl-sn-glycero-3-phosphate acyltransferase | ACYL-COA + ACYL-SN-GLYCEROL-3P → CoA + 1-acyl-2-hexadecenoyl-sn-glycero-3-phosphate | system | 2.3.1.51 | WP_008724072.1 | -
phosphatidate cytidylyltransferase;CTP:phosphatidate cytidyltransferase;CDP-diacylglycerol synthase | CTP + 1-acyl-2-hexadecenoyl-sn-glycero-3-phosphate + H+ → CDP-DAG + diphosphate | system | 2.7.7.41 | WP_008716231.1 | -
glycerol-3-phosphate dehydrogenase | glycerone phosphate + NADH-P-OR-NOP + H+ → sn-glycerol 3-phosphate + NAD(P)+ | system | 1.1.1.94 | WP_008725455.1 | -